iJO1366_heterologous (zakandrewking/hindsight): Purine and Pyrimidine Biosynthesis
Organism: Escherichia coli str. K-12 substr. MG1655
25 reactions and 22 genes.

1. Phosphoribosylaminoimidazole carboxylase (mutase rxn), EC 5.4.99.18
   5-amino-1-(5-phospho-D-ribosyl)imidazole-4-carboxylate <=> 5-phosphoribosyl-5-carboxyaminoimidazole  (cytosol)
   Genes: purE [b0523]

2. Aspartate carbamoyltransferase, EC 2.1.3.2
   L-Aspartate + Carbamoyl phosphate => N-Carbamoyl-L-aspartate + Phosphate + H+  (cytosol)
   Genes: (pyrI [b4244] and pyrB [b4245]) or pyrB [b4245]

3. Dihydroorotase, EC 3.5.2.3
   H2O + (S)-Dihydroorotate <=> N-Carbamoyl-L-aspartate + H+  (cytosol)
   Genes: pyrC [b1062]

4. CTP synthase (glutamine), EC 6.3.4.2
   UTP + ATP + H2O + L-Glutamine => L-Glutamate + 2 H+ + ADP + CTP + Phosphate  (cytosol)
   Genes: pyrG [b2780]

5. Dihydoorotic acid dehydrogenase (quinone8)
   (S)-Dihydroorotate + Ubiquinone-8 => Ubiquinol-8 + Orotate  (cytosol)
   Genes: pyrD [b0945]

6. Orotate phosphoribosyltransferase, EC 2.4.2.10
   Diphosphate + Orotidine 5'-phosphate <=> 5-Phospho-alpha-D-ribose 1-diphosphate + Orotate  (cytosol)
   Genes: pyrE [b3642]

7. Glutamine phosphoribosyldiphosphate amidotransferase, EC 2.4.2.14
   H2O + 5-Phospho-alpha-D-ribose 1-diphosphate + L-Glutamine => 5-Phospho-beta-D-ribosylamine + L-Glutamate + Diphosphate  (cytosol)
   Genes: purF [b2312]

8. Phosphoribosylglycinamide synthase, EC 6.3.4.13
   5-Phospho-beta-D-ribosylamine + ATP + Glycine <=> H+ + ADP + N1-(5-Phospho-D-ribosyl)glycinamide + Phosphate  (cytosol)
   Genes: purD [b4005]

9. Phosphoribosylglycinamide formyltransferase, EC 2.1.2.2
   N1-(5-Phospho-D-ribosyl)glycinamide + 10-Formyltetrahydrofolate <=> 5,6,7,8-Tetrahydrofolate + N2-Formyl-N1-(5-phospho-D-ribosyl)glycinamide + H+  (cytosol)
   Genes: purN [b2500]

10. Phosphoribosylformylglycinamidine synthase, EC 6.3.5.3
   H2O + ATP + N2-Formyl-N1-(5-phospho-D-ribosyl)glycinamide + L-Glutamine => L-Glutamate + H+ + ADP + 2-(Formamido)-N1-(5-phospho-D-ribosyl)acetamidine + Phosphate  (cytosol)
   Genes: purL [b2557]

11. Phosphoribosylaminoimidazole synthase, EC 6.3.3.1
   ATP + 2-(Formamido)-N1-(5-phospho-D-ribosyl)acetamidine => 5-amino-1-(5-phospho-D-ribosyl)imidazole + 2 H+ + ADP + Phosphate  (cytosol)
   Genes: purM [b2499]

12. Phosphoribosylaminoimidazole carboxylase, EC 6.3.4.18
   ATP + Bicarbonate + 5-amino-1-(5-phospho-D-ribosyl)imidazole => 5-phosphoribosyl-5-carboxyaminoimidazole + H+ + ADP + Phosphate  (cytosol)
   Genes: purK [b0522]

13. Phosphoribosylaminoimidazolecarboxamide formyltransferase, EC 2.1.2.3
   5-Amino-1-(5-Phospho-D-ribosyl)imidazole-4-carboxamide + 10-Formyltetrahydrofolate <=> 5-Formamido-1-(5-phospho-D-ribosyl)imidazole-4-carboxamide + 5,6,7,8-Tetrahydrofolate  (cytosol)
   Genes: purH [b4006]

14. IMP cyclohydrolase, EC 2.1.2.3, 3.5.4.10
   H2O + IMP <=> 5-Formamido-1-(5-phospho-D-ribosyl)imidazole-4-carboxamide  (cytosol)
   Genes: purH [b4006]

15. GAR transformylase-T, EC 2.1.2, 2.1.2.-
   Formate + ATP + N1-(5-Phospho-D-ribosyl)glycinamide => N2-Formyl-N1-(5-phospho-D-ribosyl)glycinamide + H+ + ADP + Phosphate  (cytosol)
   Genes: purT [b1849]

16. Dihydroorotic acid (menaquinone-8)
   (S)-Dihydroorotate + Menaquinone 8 => Orotate + Menaquinol 8  (cytosol)
   Genes: pyrD [b0945]

17. Orotidine-5'-phosphate decarboxylase, EC 4.1.1.23
   H+ + Orotidine 5'-phosphate => UMP + CO2  (cytosol)
   Genes: pyrF [b1281]

18. Phosphoribosylaminoimidazolesuccinocarboxamide synthase, EC 6.3.2.6
   ATP + 5-amino-1-(5-phospho-D-ribosyl)imidazole-4-carboxylate + L-Aspartate => (S)-2-[5-Amino-1-(5-phospho-D-ribosyl)imidazole-4-carboxamido]succinate + H+ + ADP + Phosphate  (cytosol)
   Genes: purC [b2476]

19. Adenylosuccinate lyase, EC 4.3.2.2
   (S)-2-[5-Amino-1-(5-phospho-D-ribosyl)imidazole-4-carboxamido]succinate <=> Fumarate + 5-Amino-1-(5-Phospho-D-ribosyl)imidazole-4-carboxamide  (cytosol)
   Genes: purB [b1131]

20. Adenylsuccinate lyase, EC 4.3.2.2
   N6-(1,2-Dicarboxyethyl)-AMP <=> Fumarate + AMP  (cytosol)
   Genes: purB [b1131]

21. Fumarate dependent DHORD, EC 1.3.98.1
   Fumarate + (S)-Dihydroorotate => Succinate + Orotate  (cytosol)

22. Adenylosuccinate synthase, EC 6.3.4.4
   L-Aspartate + GTP + IMP => GDP + 2 H+ + Phosphate + N6-(1,2-Dicarboxyethyl)-AMP  (cytosol)
   Genes: purA [b4177]

23. GMP reductase, EC 1.7.1.7
   GMP + NADPH + 2 H+ => IMP + NADP+ + Ammonium  (cytosol)
   Genes: guaC [b0104]

24. IMP dehydrogenase, EC 1.1.1.205
   H2O + NAD+ + IMP => Xanthosine 5'-phosphate + H+ + NADH  (cytosol)
   Genes: guaB [b2508]

25. GMP synthase, EC 6.3.5.2
   Xanthosine 5'-phosphate + H2O + ATP + L-Glutamine => GMP + L-Glutamate + 2 H+ + AMP + Diphosphate  (cytosol)
   Genes: guaA [b2507]

Genes: purB, purA, purH, purK, purE, pyrI, pyrB, pyrG, pyrD, pyrC, purN, purT, purF, guaC, guaA, guaB, pyrF, pyrE, purD, purM, purC, purL